1828555.0 (lanl/friendlyNets): Phenylalanine, tyrosine and tryptophan biosynthesis
Organism: Butyricicoccus sp. N15.MGS-46
13 reactions and 11 genes.
The model file names no subsystems; reactions are grouped by the subsystem or pathway that their identifiers have in BiGG, VMH, KEGG or MetaCyc, so a group may be only a fragment of its pathway.

1. L-arogenate:NADP+ oxidoreductase (rxn00526_c0), EC 1.3.1.78, 1.3.1.79
   Pretyrosine + NADP => L-Tyrosine + NADPH + CO2  (cytosol)
   Genes: WP_270477119.1

2. Prephenate:NAD+ oxidoreductase(decarboxylating) (rxn01268_c0), EC 1.3.1.12
   Prephenate + NAD => p-hydroxyphenylpyruvate + NADH + CO2  (cytosol)
   Genes: WP_270478246.1

3. N-(5-Phospho-D-ribosyl)anthranilate:pyrophosphate phosphoribosyl-transferase (rxn00791_c0), EC 2.4.2.18
   Anthranilate + PRPP => PPi + H+ + N-5-phosphoribosyl-anthranilate  (cytosol)
   Genes: WP_118478538.1

4. N-(5-Phospho-beta-D-ribosyl)anthranilate ketol-isomerase (rxn02508_c0), EC 5.3.1.24
   N-5-phosphoribosyl-anthranilate <=> 1-(2-carboxyphenylamino)-1-deoxyribulose 5-phosphate  (cytosol)
   Genes: WP_118478542.1

5. 1-(2-Carboxyphenylamino)-1-deoxy-D-ribulose-5-phosphate carboxy-lyase(cyclizing) (rxn02507_c0), EC 4.1.1.48
   H+ + 1-(2-carboxyphenylamino)-1-deoxyribulose 5-phosphate => Indoleglycerol phosphate + H2O + CO2  (cytosol)
   Genes: WP_118478540.1

6. Phosphoenolpyruvate:D-erythrose-4-phosphate C-(1-carboxyvinyl)transferase (phosphate hydrolysing, 2-carboxy-2-oxoethyl-forming) (rxn01332_c0), EC 2.5.1.54, 4.1.2.15
   H2O + Phosphoenolpyruvate + D-Erythrose4-phosphate => Phosphate + DAHP  (cytosol)
   Genes: WP_270478253.1 or WP_270477814.1

7. 2-Dehydro-3-deoxy-D-arabino-heptonate 7-phosphate phosphate-lyase (cyclyzing) (rxn02212_c0), EC 4.2.3.4
   DAHP => 5-Dehydroquinate + Phosphate  (cytosol)
   Genes: WP_270478252.1

8. 3-Dehydroquinate hydro-lyase (rxn02213_c0), EC 4.2.1.10
   5-Dehydroquinate => 3-Dehydroshikimate + H2O  (cytosol)
   Genes: WP_110435870.1

9. Shikimate:NADP+ 3-oxidoreductase (rxn01740_c0), EC 1.1.1.25, 1.1.1.282
   NADPH + H+ + 3-Dehydroshikimate => NADP + Shikimate  (cytosol)

10. ATP:shikimate 3-phosphotransferase (rxn01739_c0), EC 2.7.1.71
   Shikimate + ATP => 3-phosphoshikimate + ADP + H+  (cytosol)
   Genes: WP_118480228.1

11. Phosphoenolpyruvate:3-phosphoshikimate 5-O-(1-carboxyvinyl)-transferase (rxn02476_c0), EC 2.5.1.19
   Phosphoenolpyruvate + 3-phosphoshikimate <=> Phosphate + 5-O--1-Carboxyvinyl-3-phosphoshikimate  (cytosol)
   Genes: WP_270478246.1

12. 5-O-(1-Carboxyvinyl)-3-phosphoshikimate phosphate-lyase (chorismate-forming) (rxn01255_c0), EC 4.2.3.5
   5-O--1-Carboxyvinyl-3-phosphoshikimate => Chorismate + Phosphate  (cytosol)
   Genes: WP_270478250.1

13. L-arogenate:NAD+ oxidoreductase (rxn00525_c0), EC 1.3.1.43, 1.3.1.79
   NAD + Pretyrosine => NADH + CO2 + L-Tyrosine  (cytosol)
   Genes: WP_270477119.1

Genes: WP_270477119.1, WP_118480228.1, WP_270478246.1, WP_270478252.1, WP_270478250.1, WP_118478542.1, WP_118478538.1, WP_110435870.1, WP_270478253.1, WP_270477814.1, WP_118478540.1